Peptidoglycan biosynthesis in Bradyrhizobium icense
Subsystem of KBase model GCF_001693385.1, a genome-scale metabolic model of Bradyrhizobium icense. It holds 7 reactions and 5 genes.
The model file names no subsystems; reactions are grouped by the subsystem or pathway that their identifiers have in BiGG, VMH, KEGG or MetaCyc, so a group may be only a fragment of its pathway.

1. Undecaprenyl-diphosphate phosphohydrolase (rxn03901_c0), EC 3.6.1.27
   H2O + Bactoprenyl diphosphate → Phosphate + 2 H+ + Undecaprenylphosphate  (cytosol)
   Genes: LMTR13_RS00405

2. UDPMurAc(oyl-L-Ala-D-gamma-Glu-L-Lys-D-Ala-D-Ala):undecaprenyl-phosphate phospho-N-acetylmuramoyl-pentapeptide-transferase (rxn03903_c0), EC 2.7.8.13
   Undecaprenylphosphate + UDPMurAc(oyl-L-Ala-D-gamma-Glu-L-Lys-D-Ala-D-Ala) ⇌ UMP + MurAc(oyl-L-Ala-D-gamma-Glu-L-Lys-D-Ala-D-Ala)-diphospho- undecaprenol  (cytosol)
   Genes: LMTR13_RS31560

3. UDP-N-acetylmuramoyl-L-alanyl-gamma-D-glutamyl-meso-2,6-diaminopimeloyl-D-alanyl-D-alanine:undecaprenyl-phosphate phospho-N-acetylmuramoyl-pentapeptide-transferase (rxn03904_c0), EC 2.7.8.13
   Undecaprenylphosphate + UDP-N-acetylmuramoyl-L-alanyl-D-glutamyl-6-carboxy-L-lysyl-D-alanyl- D-alanine ⇌ UMP + Undecaprenyl-diphospho-N-acetylmuramoyl-L-alanyl-D-glutamyl-meso-2-6-diaminopimeloyl-D-alanyl-D-alanine  (cytosol)
   Genes: LMTR13_RS31560

4. UDP-N-acetyl-D-glucosamine:undecaprenyl-diphospho-N-acetylmuramoyl-L-alanyl-gamma-D-glutamyl-meso-2,6-diaminopimeloyl-D-alanyl-D-alanine 4-beta-N-acetylglucosaminlytransferase (rxn03408_c0), EC 2.4.1.227
   UDP-N-acetylglucosamine + Undecaprenyl-diphospho-N-acetylmuramoyl-L-alanyl-D-glutamyl-meso-2-6-diaminopimeloyl-D-alanyl-D-alanine ⇌ UDP + Undecaprenyl-diphospho-N-acetylmuramoyl--N-acetylglucosamine-L-ala-D-glu-meso-2-6-diaminopimeloyl-D-ala-D-ala  (cytosol)
   Genes: LMTR13_RS31530

5. Undecaprenyl-diphospho-N-acetylmuramoyl-(N-acetylglucosamine)- (rxn03409_c0), EC 6.3.1.2
   ATP + NH3 + Undecaprenyl-diphospho-N-acetylmuramoyl--N-acetylglucosamine-L-ala-D-glu-meso-2-6-diaminopimeloyl-D-ala-D-ala → ADP + Phosphate + H+ + Undecaprenyl-diphospho-N-acetylmuramoyl-(N-acetylglucosamine)-L-alanyl-D-glutaminyl-meso-2,6-diaminopimeloyl-D-alanyl-D-alanine  (cytosol)
   Genes: LMTR13_RS19085 and LMTR13_RS18620

6. UDP-N-acetyl-D-glucosamine:N-acetyl-alpha-D-muramyl(oyl-L-Ala-gamma-D-Glu-L-Lys-D-Ala-D-Ala)-diphosphoundecaprenol 4-beta-N-acetylglucosaminlytransferase (rxn03933_c0), EC 2.4.1.227
   UDP-N-acetylglucosamine + MurAc(oyl-L-Ala-D-gamma-Glu-L-Lys-D-Ala-D-Ala)-diphospho- undecaprenol ⇌ UDP + Undecaprenyl-diphospho-N-acetylmuramoyl-(N-acetylglucosamine)-L-alanyl-gamma-D-glutamyl-L-lysyl-D-alanyl-D-alanine  (cytosol)
   Genes: LMTR13_RS31530

7. Undecaprenyl-diphospho-N-acetylmuramoyl-(N-acetylglucosamine)-L-alanyl-gamma-D-glutamyl-L-lysyl-D-alanyl-D-alanine:ammonia ligase (ADP-forming) (rxn03407_c0), EC 6.3.5.-
   ATP + NH3 + Undecaprenyl-diphospho-N-acetylmuramoyl-(N-acetylglucosamine)-L-alanyl-gamma-D-glutamyl-L-lysyl-D-alanyl-D-alanine → ADP + Phosphate + H+ + Undecaprenyl-diphospho-N-acetylmuramoyl-(N-acetylglucosamine)-L-alanyl-D-isoglutaminyl-L-lysyl-D-alanyl-D-alanine  (cytosol)
   Genes: LMTR13_RS19085 and LMTR13_RS18620

Genes: LMTR13_RS31530, LMTR13_RS31560, LMTR13_RS19085, LMTR13_RS18620, LMTR13_RS00405